Peptidoglycan biosynthesis - Acidipropionibacterium acidipropionici CGMCC 1.2230
KEGG pathway aaci00550
Organism: Acidipropionibacterium acidipropionici CGMCC 1.2230 (Prokaryotes > Bacteria > Actinomycetota > Acidipropionibacterium)
Projected from a reference pathway through KEGG orthologs, so not all of it need apply to this organism.
Class: Metabolism > Glycan biosynthesis and metabolism

Peptidoglycan is a macromolecule made of long aminosugar strands cross-linked by short peptides. It forms the cell wall in bacteria surrounding the cytoplasmic membrane. The glycan strands are typically comprised of repeating N-acetylglucosamine (GlcNAc) and N-acetylmuramic acid (MurNAc) disaccharides. Each MurNAc is linked to a peptide of three to five amino acid residues. Disaccharide subunits are first assembled on the cytoplasmic side of the bacterial membrane on a polyisoprenoid anchor (lipid I and II). Polymerization of disaccharide subunits by transglycosylases and cross-linking of glycan strands by transpeptidases occur on the other side of the membrane. Bacterial cell wall biosynthesis inhibitors form a major class of antibiotics.

Reactions
- UDP-N-acetyl-alpha-D-glucosamine => UDP-N-acetyl-3-(1-carboxyvinyl)-D-glucosamine. Phosphoenolpyruvate + UDP-N-acetyl-alpha-D-glucosamine <=> UDP-N-acetyl-3-(1-carboxyvinyl)-D-glucosamine + Orthophosphate (R00660, EC 2.5.1.7). Catalysed by UDP-N-acetylglucosamine 1-carboxyvinyltransferase: ASQ49_13095.
- UDP-N-acetyl-3-(1-carboxyvinyl)-D-glucosamine => UDP-N-acetylmuramate. UDP-N-acetylmuramate + NAD+ <=> UDP-N-acetyl-3-(1-carboxyvinyl)-D-glucosamine + NADH + H+ (R03191, EC 1.3.1.98). Catalysed by UDP-N-acetylmuramate dehydrogenase: ASQ49_09030.
- UDP-N-acetylmuramate => UDP-N-acetylmuramoyl-L-alanine. ATP + UDP-N-acetylmuramate + L-Alanine <=> ADP + Orthophosphate + UDP-N-acetylmuramoyl-L-alanine (R03193, EC 6.3.2.8). Catalysed by UDP-N-acetylmuramate--alanine ligase: ASQ49_14765.
- UDP-N-acetylmuramoyl-L-alanine => UDP-N-acetylmuramoyl-L-alanyl-D-glutamate. ATP + UDP-N-acetylmuramoyl-L-alanine + D-Glutamate <=> ADP + Orthophosphate + UDP-N-acetylmuramoyl-L-alanyl-D-glutamate (R02783, EC 6.3.2.9). Catalysed by UDP-N-acetylmuramoylalanine--D-glutamate ligase: murD (ASQ49_14780).
- UDP-N-acetylmuramoyl-L-alanyl-gamma-D-glutamyl-L-lysine + D-Alanyl-D-alanine => UDPMurNAc(oyl-L-Ala-D-gamma-Glu-L-Lys-D-Ala-D-Ala). ATP + UDP-N-acetylmuramoyl-L-alanyl-gamma-D-glutamyl-L-lysine + D-Alanyl-D-alanine <=> ADP + Orthophosphate + UDPMurNAc(oyl-L-Ala-D-gamma-Glu-L-Lys-D-Ala-D-Ala) (R04573, EC 6.3.2.10). Catalysed by UDP-N-acetylmuramoyl-tripeptide--D-alanyl-D-alanine ligase: ASQ49_14790.
- UDPMurNAc(oyl-L-Ala-D-gamma-Glu-L-Lys-D-Ala-D-Ala) + di-trans,poly-cis-Undecaprenyl phosphate => MurAc(oyl-L-Ala-D-gamma-Glu-L-Lys-D-Ala-D-Ala)-diphospho-undecaprenol. UDPMurNAc(oyl-L-Ala-D-gamma-Glu-L-Lys-D-Ala-D-Ala) + di-trans,poly-cis-Undecaprenyl phosphate <=> UMP + MurAc(oyl-L-Ala-D-gamma-Glu-L-Lys-D-Ala-D-Ala)-diphospho-undecaprenol (R05629, EC 2.7.8.13). Catalysed by phospho-N-acetylmuramoyl-pentapeptide-transferase: ASQ49_14785.
- MurAc(oyl-L-Ala-D-gamma-Glu-L-Lys-D-Ala-D-Ala)-diphospho-undecaprenol => Undecaprenyl-diphospho-N-acetylmuramoyl-(N-acetylglucosamine)-L-alanyl-gamma-D-glutamyl-L-lysyl-D-alanyl-D-alanine. MurAc(oyl-L-Ala-D-gamma-Glu-L-Lys-D-Ala-D-Ala)-diphospho-undecaprenol + UDP-N-acetyl-alpha-D-glucosamine <=> Undecaprenyl-diphospho-N-acetylmuramoyl-(N-acetylglucosamine)-L-alanyl-gamma-D-glutamyl-L-lysyl-D-alanyl-D-alanine + UDP (R05662, EC 2.4.1.227). Catalysed by UDP-N-acetylglucosamine--N-acetylmuramyl-(pentapeptide) pyrophosphoryl-undecaprenol N-acetylglucosamine transferase: ASQ49_14770.
- Undecaprenyl-diphospho-N-acetylmuramoyl-(N-acetylglucosamine)-L-alanyl-gamma-D-glutamyl-L-lysyl-D-alanyl-D-alanine => Undecaprenyl-diphospho-N-acetylmuramoyl-(N-acetylglucosamine)-L-alanyl-D-isoglutaminyl-L-lysyl-D-alanyl-D-alanine. ATP + Undecaprenyl-diphospho-N-acetylmuramoyl-(N-acetylglucosamine)-L-alanyl-gamma-D-glutamyl-L-lysyl-D-alanyl-D-alanine + Ammonia <=> ADP + Orthophosphate + Undecaprenyl-diphospho-N-acetylmuramoyl-(N-acetylglucosamine)-L-alanyl-D-isoglutaminyl-L-lysyl-D-alanyl-D-alanine (R05030, EC 6.3.5.13). Catalysed by lipid II isoglutaminyl synthase (glutamine-hydrolysing): ASQ49_10140; lipid II isoglutaminyl synthase (glutamine-hydrolysing): ASQ49_10145.
- UDP-N-acetylmuramoyl-L-alanyl-D-glutamate => UDP-N-acetylmuramoyl-L-alanyl-gamma-D-glutamyl-meso-2,6-diaminopimelate. ATP + UDP-N-acetylmuramoyl-L-alanyl-D-glutamate + meso-2,6-Diaminoheptanedioate <=> ADP + Orthophosphate + UDP-N-acetylmuramoyl-L-alanyl-gamma-D-glutamyl-meso-2,6-diaminopimelate (R02788, EC 6.3.2.13). Catalysed by UDP-N-acetylmuramoyl-L-alanyl-D-glutamate--2,6-diaminopimelate ligase: ASQ49_14795.
- UDP-N-acetylmuramoyl-L-alanyl-gamma-D-glutamyl-meso-2,6-diaminopimelate + D-Alanyl-D-alanine => UDP-N-acetylmuramoyl-L-alanyl-D-glutamyl-6-carboxy-L-lysyl-D-alanyl-D-alanine. ATP + UDP-N-acetylmuramoyl-L-alanyl-gamma-D-glutamyl-meso-2,6-diaminopimelate + D-Alanyl-D-alanine <=> ADP + Orthophosphate + UDP-N-acetylmuramoyl-L-alanyl-D-glutamyl-6-carboxy-L-lysyl-D-alanyl-D-alanine (R04617, EC 6.3.2.10). Catalysed by UDP-N-acetylmuramoyl-tripeptide--D-alanyl-D-alanine ligase: ASQ49_14790.
- UDP-N-acetylmuramoyl-L-alanyl-D-glutamyl-6-carboxy-L-lysyl-D-alanyl-D-alanine + di-trans,poly-cis-Undecaprenyl phosphate => Undecaprenyl-diphospho-N-acetylmuramoyl-L-alanyl-D-glutamyl-meso-2,6-diaminopimeloyl-D-alanyl-D-alanine. UDP-N-acetylmuramoyl-L-alanyl-D-glutamyl-6-carboxy-L-lysyl-D-alanyl-D-alanine + di-trans,poly-cis-Undecaprenyl phosphate <=> UMP + Undecaprenyl-diphospho-N-acetylmuramoyl-L-alanyl-D-glutamyl-meso-2,6-diaminopimeloyl-D-alanyl-D-alanine (R05630, EC 2.7.8.13). Catalysed by phospho-N-acetylmuramoyl-pentapeptide-transferase: ASQ49_14785.
- Undecaprenyl-diphospho-N-acetylmuramoyl-L-alanyl-D-glutamyl-meso-2,6-diaminopimeloyl-D-alanyl-D-alanine => Undecaprenyl-diphospho-N-acetylmuramoyl-(N-acetylglucosamine)-L-alanyl-D-glutamyl-meso-2,6-diaminopimeloyl-D-alanyl-D-alanine. Undecaprenyl-diphospho-N-acetylmuramoyl-L-alanyl-D-glutamyl-meso-2,6-diaminopimeloyl-D-alanyl-D-alanine + UDP-N-acetyl-alpha-D-glucosamine <=> Undecaprenyl-diphospho-N-acetylmuramoyl-(N-acetylglucosamine)-L-alanyl-D-glutamyl-meso-2,6-diaminopimeloyl-D-alanyl-D-alanine + UDP (R05032, EC 2.4.1.227). Catalysed by UDP-N-acetylglucosamine--N-acetylmuramyl-(pentapeptide) pyrophosphoryl-undecaprenol N-acetylglucosamine transferase: ASQ49_14770.
- UDP-N-acetyl-3-(1-carboxyvinyl)-D-glucosamine => UDP-N-acetylmuramate. UDP-N-acetylmuramate + NADP+ <=> UDP-N-acetyl-3-(1-carboxyvinyl)-D-glucosamine + NADPH + H+ (R03192, EC 1.3.1.98). Catalysed by UDP-N-acetylmuramate dehydrogenase: ASQ49_09030.
- D-Alanine <=> D-Alanyl-D-alanine. ATP + 2 D-Alanine <=> ADP + Orthophosphate + D-Alanyl-D-alanine (R01150, EC 6.3.2.4). Catalysed by D-alanine-D-alanine ligase: ASQ49_05145, ASQ49_11650.
- di-trans,poly-cis-Undecaprenyl diphosphate => di-trans,poly-cis-Undecaprenyl phosphate. di-trans,poly-cis-Undecaprenyl diphosphate + H2O <=> di-trans,poly-cis-Undecaprenyl phosphate + Orthophosphate (R05627, EC 3.6.1.27). Catalysed by undecaprenyl-diphosphatase: ASQ49_06040, ASQ49_07115.

Other genes on the map
- ASQ49_01980: cell division protein [K03588; EC 2.4.99.28]
- ASQ49_14775: cell division protein FtsW [K03588; EC 2.4.99.28]
- ASQ49_14800: cell division protein FtsI [K03587; EC 3.4.16.4]
- ASQ49_01985: cell division protein FtsI [K05364]
- ASQ49_07830: D-alanyl-D-alanine carboxypeptidase [K07259; EC 3.4.16.4, 3.4.21.-]
- ASQ49_15400: hypothetical protein [K21469; EC 3.4.16.4]

Compounds on the reference map, across all species
UDP-N-acetyl-alpha-D-glucosamine; D-Alanine; trans,trans-Farnesyl diphosphate; UDP-N-acetylmuramoyl-L-alanyl-D-glutamate; D-Alanyl-D-alanine; UDP-N-acetylmuramate; UDP-N-acetylmuramoyl-L-alanine; di-trans,poly-cis-Undecaprenyl diphosphate; UDP-N-acetyl-3-(1-carboxyvinyl)-D-glucosamine; UDPMurNAc(oyl-L-Ala-D-gamma-Glu-L-Lys-D-Ala-D-Ala); MurAc(oyl-L-Ala-D-gamma-Glu-L-Lys-D-Ala-D-Ala)-diphospho-undecaprenol; UDP-N-acetylmuramoyl-L-alanyl-gamma-D-glutamyl-meso-2,6-diaminopimelate; UDP-N-acetylmuramoyl-L-alanyl-D-glutamyl-6-carboxy-L-lysyl-D-alanyl-D-alanine; UDP-N-acetylmuramoyl-L-alanyl-gamma-D-glutamyl-L-lysine; Undecaprenyl-diphospho-N-acetylmuramoyl-(N-acetylglucosamine)-L-alanyl-gamma-D-glutamyl-L-lysyl-D-alanyl-D-alanine; Undecaprenyl-diphospho-N-acetylmuramoyl-(N-acetylglucosamine)-L-alanyl-D-isoglutaminyl-L-lysyl-D-alanyl-D-alanine; Undecaprenyl-diphospho-N-acetylmuramoyl-(N-acetylglucosamine)-L-alanyl-D-isoglutaminyl-L-lysyl-(glycyl)5-D-alanyl-D-alanine; Crosslinked peptidoglycan; Undecaprenyl-diphospho-N-acetylmuramoyl-L-alanyl-D-glutamyl-meso-2,6-diaminopimeloyl-D-alanyl-D-alanine; Undecaprenyl-diphospho-N-acetylmuramoyl-(N-acetylglucosamine)-L-alanyl-D-glutamyl-meso-2,6-diaminopimeloyl-D-alanyl-D-alanine; Undecaprenyl-diphospho-N-acetylmuramoyl-(N-acetylglucosamine)-L-alanyl-D-isoglutaminyl-L-lysyl-(glycyl)-D-alanyl-D-alanine; Undecaprenyl-diphospho-N-acetylmuramoyl-(N-acetylglucosamine)-L-alanyl-D-isoglutaminyl-L-lysyl-(glycyl)3-D-alanyl-D-alanine; Undecaprenyl-diphospho-N-acetylmuramoyl-(N-acetylglucosamine)-L-alanyl-gamma-D-glutamyl-L-lysyl-(L-alanyl-L-alanyl)-D-alanyl-D-alanine; Undecaprenyl-diphospho-N-acetylmuramoyl-(N-acetylglucosamine)-L-alanyl-gamma-D-glutamyl-L-lysyl-(L-alanyl)-D-alanyl-D-alanine; di-trans,poly-cis-Undecaprenyl phosphate; di-trans,poly-cis-Undecaprenol; UDP-N-acetyl-alpha-D-muramoyl-L-alanyl-L-glutamate

Related pathways
- D-Amino acid metabolism; Amino sugar and nucleotide sugar metabolism; Terpenoid backbone biosynthesis
